One subsystem of output_orthofinder_from_IAI1 (PaulineGHG/aucomana), a genome-scale metabolic model of an organism or community that the file does not name: 3 reactions and 3 genes.

reaction | equation | compartment | EC | gene rule | PMID
triphosphoribosyl-dephospho-CoA transferase | 3'-dephospho-CoA + ATP => 2'-(5''-triphospho-α-D-ribosyl)-3'-dephospho-CoA + adenine | cytosol | - | UTI89_C0615 | -
apo-citrate lyase phosphoribosyl-dephospho-CoA transferase | 2'-(5''-triphospho-α-D-ribosyl)-3'-dephospho-CoA + an apo [citrate-lyase acyl-carrier protein] => a holo [citrate lyase acyl-carrier protein] + diphosphate | cytosol | - | UTI89_C0616 | -
citrate lyase synthetase | a holo [citrate lyase acyl-carrier protein] + acetate + ATP => an acetyl-holo [citrate lyase acyl-carrier protein] + diphosphate + AMP | cytosol | - | UTI89_C0622 | -

Genes: UTI89_C0616, UTI89_C0615, UTI89_C0622

Subsystem: citrate lyase activation